948102.3 (emmamglass/ProbioticsAndWomensHealth): Biosynthesis of type II polyketide products
Organism: Mycobacteroides franklinii
9 reactions and 8 genes.
The model file names no subsystems; reactions are grouped by the subsystem or pathway that their identifiers have in BiGG, VMH, KEGG or MetaCyc, so a group may be only a fragment of its pathway.
Gene identifiers with a prefix, such as miz:BAB75_04465, appear to be sequence matches in KEGG and can belong to other species.

- epsilon-Rhodomycin T + H2O ⇌ 15-Demethoxy-epsilon-rhodomycin + H+ + Methanol in the cytosol. epsilon-rhodomycin-T acylhydrolase, encoded by ag:AAA83422.
- (1R,2R,4S)-2-ethyl-2,7-dihydroxy-1-(methoxycarbonyl)-6,11-dioxo-4-{[2,3,6-trideoxy-4-O-{2,6-dideoxy-4-O-[(2S,5S,6S)-5-hydroxy-6-methyltetrahydro-2H-pyran-2-yl]-alpha-L-lyxo-hexopyranosyl}-3-(dimethylammonio)-alpha-L-lyxo-hexopyranosyl]oxy}-1,2,3,4,6,11-hexahydrotetracen-5-olate + O2 → (1R,2R,4S)-2-ethyl-2,7-dihydroxy-1-(methoxycarbonyl)-6,11-dioxo-4-{[2,3,6-trideoxy-4-O-{2,6-dideoxy-4-O-[(2R,6S)-6-methyl-5-oxotetrahydro-2H-pyran-2-yl]-alpha-L-lyxo-hexopyranosyl}-3-(dimethylammonio)-alpha-L-lyxo-hexopyranosyl]oxy}-1,2,3,4,6,11-hexahydrotetracen-5-olate + H2O2 in the cytosol. aclacinomycin N:oxygen oxidoreductase (EC 1.1.3.-, 1.1.3.45), encoded by ag:ABI15166.
- O2 + (1R,2R,4S)-2-ethyl-2,7-dihydroxy-1-(methoxycarbonyl)-6,11-dioxo-4-{[2,3,6-trideoxy-4-O-{2,6-dideoxy-4-O-[(2R,6S)-6-methyl-5-oxotetrahydro-2H-pyran-2-yl]-alpha-L-lyxo-hexopyranosyl}-3-(dimethylammonio)-alpha-L-lyxo-hexopyranosyl]oxy}-1,2,3,4,6,11-hexahydrotetracen-5-olate → (1R,2R,4S)-2-ethyl-2,7-dihydroxy-1-(methoxycarbonyl)-6,11-dioxo-4-{[2,3,6-trideoxy-4-O-{2,6-dideoxy-4-O-[(2R,6S)-6-methyl-5-oxo-5,6-dihydro-2H-pyran-2-yl]-alpha-L-lyxo-hexopyranosyl}-3-(dimethylazaniumyl)-alpha-L-lyxo-hexopyranosyl]oxy}-1,2,3,4,6,11-hexahydrotetracen-5-olate + H2O2 in the cytosol. aclacinomycin A:oxygen oxidoreductase (EC 1.3.3.-, 1.3.3.14), encoded by ag:ABI15166.
- Aklanonic acid + S-Adenosyl-L-methionine ⇌ Aklanonic acid methyl ester + S-Adenosyl-homocysteine in the cytosol. S-Adenosyl-L-Methionine:Aklanonic-Acid O-Methyltransferase (EC 2.1.1.-, 2.1.1.288), encoded by ag:AAB16936.
- Nogalonic acid + S-Adenosyl-L-methionine ⇌ NAME + S-Adenosyl-homocysteine in the cytosol. S-Adenosyl-L-Methionine:Nogalonic-Acid O-Methyltransferase (EC 2.1.1.-), encoded by ag:AAB16936.
- dTDP-beta-D-mycarose + Premithramycin A2' ⇌ Premithramycin A3 + dTDP in the cytosol. rxn04550 (EC 2.4.1.-), encoded by ag:CAK50784.
- (S)-Hemiketal → (S)-4-(3'-acetyl-5'-hydroxy-4'-oxo-1',4'-dihydronapthalen-2'-yl)-3-hydroxybutanoate in the cytosol. R09307, encoded by miz:BAB75_04465.
- (S)-Hemiketal → H2O + (S)-DNPA in the cytosol. R09308 (EC 4.2.1.-), encoded by miz:BAB75_04465.
- (S)-DNPA + 2 H+ ⇌ 5-Deoxodihydrokalafungin in the cytosol. rxn04527, encoded by sdv:BN159_2506 or sco:SCO5075 or cai:Caci_6496.

Genes: ag:AAA83422, ag:ABI15166, ag:AAB16936, ag:CAK50784, sdv:BN159_2506, sco:SCO5075, cai:Caci_6496, miz:BAB75_04465